Vitamin A metabolism in Helicobacter pylori GAM42Ai
Subsystem of AGORA2 Helicobacter pylori GAM42Ai, a genome-scale metabolic model of Helicobacter pylori GAM42Ai, version 2.01. It holds 4 reactions and 7 genes.
Reactions are grouped by the subsystem they have in other AGORA2 strains.

reaction | equation | compartment | EC | gene rule | PMID
RDH1: Retinol Dehydrogenase (All-Trans) | NAD+ + All-trans-Retinol <-> H+ + NADH + All-trans-Retinal | cytoplasm | 1.1.1.1, 1.1.1.105 | WP_025448946.1 or WP_025448863.1 or HMPREF1424_RS06340 or HMPREF1424_RS02435 | -
RETI1: Retinol Isomerase (11-Cis) | All-trans-Retinol <-> 11-cis-retinol | cytoplasm | 5.2.1.7 | WP_001929204.1 | -
HMR_6671: Long-Chain-Alcohol O-Fatty-Acyltransferase | Palmitoyl-CoA (n-C16:0CoA) + 11-cis-retinol <-> 11-Cis-Retinyl-Palmitate + CoA | cytoplasm | 2.3.1.75, 2.3.1.76, 2.3.1.135 | HMPREF1424_RS10160 or WP_025449025.1 | -
RTNLAT: Acyl-CoA:retinol O-acyltransferase | Acyl coenzyme A + All-trans-Retinol <-> Retinyl Ester + CoA + H+ | cytoplasm | - | HMPREF1424_RS10160 or WP_025449025.1 | -

Genes: HMPREF1424_RS10160, WP_025449025.1, WP_025448946.1, WP_025448863.1, HMPREF1424_RS06340, HMPREF1424_RS02435, WP_001929204.1